One subsystem of KBase model GCF_000007845.1, a genome-scale metabolic model of Bacillus anthracis str. Ames: 6 reactions and 7 genes.
The model file names no subsystems; reactions are grouped by the subsystem or pathway that their identifiers have in BiGG, VMH, KEGG or MetaCyc, so a group may be only a fragment of its pathway.

reaction | equation | compartment | EC | gene rule | PMID
dTTP:alpha-D-glucose-1-phosphate thymidylyltransferase | Glucose-1-phosphate + TTP ⇌ PPi + dTDPglucose | cytosol | 2.7.7.24 | BA_1228 | -
dTDPglucose 4,6-hydro-lyase | dTDPglucose → H2O + dTDP-4-oxo-6-deoxy-D-glucose | cytosol | 4.2.1.46 | BA_0507 and BA_1230 | -
dTDP-4-dehydro-6-deoxy-D-glucose 3,5-epimerase | dTDP-4-oxo-6-deoxy-D-glucose ⇌ dTDP-4-oxo-L-rhamnose | cytosol | 5.1.3.13 | BA_1229 | -
dTDP-6-deoxy-L-mannose:NADP+ 4-oxidoreductase | NADP + dTDP-rhamnose ⇌ NADPH + H+ + dTDP-4-oxo-L-rhamnose | cytosol | 1.1.1.133 | BA_1231 | -
1D-myo-Inositol 3-phosphate phosphohydrolase | H2O + Inositol 3-phosphate → Phosphate + L-Inositol | cytosol | 3.1.3.25 | BA_4168 | -
ATP:D-glucose 6-phosphotransferase | ATP + D-Glucose ⇌ ADP + H+ + D-glucose-6-phosphate | cytosol | 2.7.1.1, 2.7.1.2 | BA_4487 | -

Subsystem: Streptomycin biosynthesis